Path2Models BMID000000142722: Porphyrin and chlorophyll metabolism
Organism: Escherichia coli UMNK88
30 reactions and 25 genes.
The model assigns no subsystems; reactions are grouped by the KEGG pathway of their KEGG reaction, so a group may be only a fragment of its pathway. Arrows are two-way because the pipeline did not curate directions.

1. Bilirubin beta-diglucuronide glucuronosohydrolase (MNXR59751_i), EC 1.-.-.-, 3.2.1.31
   bis(beta-glucosyluronate)bilirubin + 2 H2O + 3 AH2 ⇌ 2 D-glucopyranuronate + 3 an oxidized electron acceptor + D-Urobilinogen  (intracellular)
   Genes: UMNK88_2076

2. protoheme IX farnesyltransferase (MNXR55622_i), EC 2.5.1.-
   H2O + heme b + Farnesyl diphosphate ⇌ diphosphate(3-) + ferroheme o  (intracellular)
   Genes: UMNK88_478

3. L-glutamate:tRNA(Glu) ligase (AMP-forming) (MNXR48752_i), EC 6.1.1.17, 6.1.1.24
   ATP + L-glutamate + tRNA(Glu) ⇌ diphosphate(3-) + AMP + L-glutamyl-tRNA(Glu)  (intracellular)
   Genes: UMNK88_2999

4. L-glutamate-semialdehyde: NADP+ oxidoreductase(L-glutamyl-tRNA(Glu)-forming) (MNXR48203_i), EC 1.2.1.70
   H(+) + NADPH + L-glutamyl-tRNA(Glu) ⇌ (S)-4-amino-5-oxopentanoic acid zwitterion + NADP(+) + tRNA(Glu)  (intracellular)
   Genes: UMNK88_1526

5. (S)-4-Amino-5-oxopentanoate 4,5-aminomutase (MNXR2422_i), EC 5.4.3.8
   5-aminolevulinate ⇌ (S)-4-amino-5-oxopentanoic acid zwitterion  (intracellular)
   Genes: UMNK88_158

6. R05222 (MNXR356_i), EC 2.7.7.62
   H(+) + GTP + adenosylcobinamide phosphate(1-) ⇌ diphosphate(3-) + adenosylcobinamide-GDP  (intracellular)
   Genes: UMNK88_2515

7. R05223 (MNXR496_i), EC 2.7.8.26
   H(+) + GMP(3-) + adenosylcobalamin ⇌ adenosylcobinamide-GDP + alpha-ribazole  (intracellular)
   Genes: UMNK88_2514

8. R04594 (MNXR4671_i), EC 3.1.3.73
   alpha-ribazole + phosphate ⇌ alpha-ribazole 5'-phosphate(2-) + H2O  (intracellular)
   Genes: UMNK88_674

9. Nicotinate-nucleotide:dimethylbenzimidazole phospho-D-ribosyltransferase (MNXR3837_i), EC 2.4.2.21
   H(+) + alpha-ribazole 5'-phosphate(2-) + nicotinate ⇌ 5,6-dimethylbenzimidazole + nicotinate beta-D-ribonucleotide  (intracellular)
   Genes: UMNK88_2513

10. protoheme ferro-lyase (protoporphyrin-forming) (MNXR55401_i), EC 4.99.1.1
   2 H(+) + heme b ⇌ Fe(2+) + Protoporphyrin  (intracellular)
   Genes: UMNK88_529

11. Fe(II):oxygen oxidoreductase (MNXR2250_i), EC 1.16.3.1
   4 H(+) + 4 Fe(2+) + dioxygen ⇌ 4 Fe(3+) + 2 H2O  (intracellular)
   Genes: UMNK88_2378

12. S-Adenosyl-L-methionine:uroporphyrin-III C-methyltransferase (MNXR55914_i), EC 4.99.1.4
   H(+) + 2 H(+) + siroheme ⇌ Fe(2+) + sirohydrochlorin  (intracellular)
   Genes: UMNK88_4134

13. S-Adenosyl-L-methionine:uroporphyrin-III C-methyltransferase (MNXR32398_i), EC 1.3.1.76, 2.1.1.107
   H(+) + NADH(2-) + sirohydrochlorin ⇌ NAD(+) + dihydrosirohydrochlorin  (intracellular)
   Genes: UMNK88_4134

14. S-adenosyl-L-methionine:uroporphyrin-III C-methyltransferase (MNXR32574_i), EC 2.1.1.107
   H(+) + 2 S-adenosyl-L-homocysteine + dihydrosirohydrochlorin ⇌ 2 S-adenosyl-L-methionine + uroporphyrinogen III(8-)  (intracellular)
   Genes: UMNK88_4134 or UMNK88_4614

15. coproporphyrinogen-III:S-adenosyl-L-methionine oxidoreductase(decarboxylating) (MNXR1273_i), EC 1.3.99.22
   2 CO(2) + 2 5'-deoxyadenosine + protoporphyrinogen(2-) + 2 L-methionine zwitterion ⇌ 2 S-adenosyl-L-methionine + coproporphyrinogen III(4-)  (intracellular)
   Genes: UMNK88_3652 or UMNK88_4699 or UMNK88_3039

16. Coproporphyrinogen:oxygen oxidoreductase(decarboxylating) (MNXR1272_i), EC 1.3.3.3
   2 H(+) + dioxygen + coproporphyrinogen III(4-) ⇌ 2 CO(2) + 2 H2O + protoporphyrinogen(2-)  (intracellular)
   Genes: UMNK88_3039 or UMNK88_3652 or UMNK88_4699

17. Uroporphyrinogen-III carboxy-lyase (MNXR5288_i), EC 4.1.1.37
   4 H(+) + uroporphyrinogen III(8-) ⇌ 4 CO(2) + coproporphyrinogen III(4-)  (intracellular)
   Genes: UMNK88_4838

18. Uroporphyrinogen I carboxy-lyase (MNXR5289_i), EC 4.1.1.37
   4 H(+) + uroporphyrinogen I ⇌ 4 CO(2) + coproporphyrinogen I  (intracellular)
   Genes: UMNK88_4838

19. protoporphyrinogen IX:menaquinone oxidoreductase (MNXR61165_i), EC 1.3.5.3
   Protoporphyrin + 3 Menaquinol ⇌ protoporphyrinogen(2-) + 3 Menaquinone  (intracellular)
   Genes: UMNK88_4678

20. protoporphyrinogen-IX:oxygen oxidoreductase (MNXR56673_i), EC 1.3.3.4
   3 hydrogen peroxide + Protoporphyrin ⇌ protoporphyrinogen(2-) + 3 dioxygen  (intracellular)
   Genes: UMNK88_4678

21. Hydroxymethylbilane hydro-lyase(cyclizing) (MNXR5287_i), EC 4.2.1.75
   H2O + uroporphyrinogen III(8-) ⇌ preuroporphyrinogen(8-)  (intracellular)
   Genes: UMNK88_4615

22. porphobilinogen:(4-[2-carboxyethyl]-3-[carboxymethyl]pyrrol-2-yl)methyltransferase (hydrolysing) (MNXR2980_i), EC 2.5.1.61, 4.2.1.24, 4.3.1.8
   H2O + 4 porphobilinogen(1-) ⇌ 4 NH4(+) + preuroporphyrinogen(8-)  (intracellular)
   Genes: UMNK88_4616

23. NADH:cob(III)alamine oxidoreductase (MNXR59111_i), EC 1.16.1.3
   H(+) + 2 H2O + NAD(+) + 2 cob(II)alamin ⇌ 2 H(+) + NADH(2-) + 2 hydroxocobalamin  (intracellular)
   Genes: UMNK88_4672

24. 5-aminolevulinate hydro-lyase (adding 5-aminolevulinate and cyclizing; porphobilinogen-forming) (MNXR4380_i), EC 4.2.1.24
   H(+) + 2 H2O + porphobilinogen(1-) ⇌ 2 5-aminolevulinate  (intracellular)
   Genes: UMNK88_419

25. hydrogenobyrinic-acid-a,c-diamide:cobalt cobalt-ligase (ADP-forming) (MNXR55153_i), EC 6.6.1.2
   H2O + ATP + Co(2+) + hydrogenobyrinate a,c-diamide ⇌ 3 H(+) + ADP + phosphate + cob(II)yrinic acid a,c diamide(4-)  (intracellular)
   Genes: pUMNK88_95

26. ATP:cob(I)yrinic acid-a,c-diamide Cobeta-adenosyltransferase (MNXR55175_i), EC 2.5.1.17
   H(+) + ATP + Cob(I)yrinate a,c diamide ⇌ adenosylcob(III)yrinate a,c-diamide + triphosphate(4-)  (intracellular)
   Genes: UMNK88_1599

27. ATP:cobinamide Cobeta-adenosyltransferase (MNXR1053_i), EC 2.5.1.17
   H(+) + cob(I)inamide + ATP ⇌ triphosphate(4-) + adenosylcobinamide  (intracellular)
   Genes: UMNK88_1599

28. R05221 (MNXR495_i), EC 2.7.1.156
   H(+) + ADP + adenosylcobinamide phosphate(1-) ⇌ ATP + adenosylcobinamide  (intracellular)
   Genes: UMNK88_2515

29. R06558 (MNXR60183_i), EC 2.7.1.156
   H(+) + GTP + adenosylcobinamide ⇌ H(+) + GDP(2-) + adenosylcobinamide phosphate(1-)  (intracellular)
   Genes: UMNK88_2515

30. ATP:cob(I)alamin Co-beta-adenosyltransferase (MNXR39725_i), EC 2.5.1.17
   H(+) + ATP + cob(I)alamin ⇌ triphosphate(4-) + adenosylcobalamin  (intracellular)
   Genes: UMNK88_3053